D-Glutamine and D-glutamate metabolism in an organism or community that the file does not name
Subsystem of HOT1A3_2OrMore_gapfill_model_SEED_model (wosnat/HOT1A3-model), a genome-scale metabolic model of an organism or community that the file does not name. It holds 3 reactions and 3 genes.
The model file names no subsystems; reactions are grouped by the subsystem or pathway that their identifiers have in BiGG, VMH, KEGG or MetaCyc, so a group may be only a fragment of its pathway.

reaction | equation | compartment | EC | gene rule | PMID
rxn02286_c0: UDP-N-acetylmuramate:L-alanine ligase (ADP-forming) | ATP + L-Alanine + UDP-MurNAc -> ADP + Phosphate + H+ + UDP-N-acetylmuramoyl-L-alanine | cytosol_0 | 6.3.2.8 | ACZ81_RS14760 | -
rxn02008_c0: UDP-N-acetylmuramoyl-L-alanine:D-glutamate ligase(ADP-forming) | ATP + D-Glutamate + UDP-N-acetylmuramoyl-L-alanine -> ADP + Phosphate + H+ + UDP-N-acetylmuramoyl-L-alanyl-D-glutamate | cytosol_0 | 6.3.2.9 | ACZ81_RS14775 | -
rxn01153_c0: D-Glutamine amidohydrolase | H2O + D-Glutamine <-> NH3 + D-Glutamate | cytosol_0 | 3.5.1.2, 3.5.1.35, 3.5.1.38 | ACZ81_RS13670 | -

Genes: ACZ81_RS14760, ACZ81_RS13670, ACZ81_RS14775